Transport, periplasmatic in Escherichia coli P0298942 11 (part 3 of 6)
Subsystem of AGORA2 Escherichia coli P0298942 11, a genome-scale metabolic model of Escherichia coli P0298942 11, version 2.01. It holds 1147 reactions.

- cytosine [extracellular space] <-> cytosine [periplasm]. cytosine diffusion extracellular to periplasm, no gene assigned.
- cytosine [periplasm] + H+ [periplasm] -> cytosine [cytosol] + H+ [cytosol]. cytosine transport in via proton symport, periplasmatic, no gene assigned.
- crotonobetaine [extracellular space] <-> crotonobetaine [periplasm]. crotonobetaine diffusion extracellular to periplasm, no gene assigned.
- crotonobetaine [cytosol] -> crotonobetaine [periplasm]. Crotonobetaine transport, periplasmatic, no gene assigned.
- Cu2+ [extracellular space] <-> Cu2+ [periplasm]. Cu2+ diffusion extracellular to periplasm, no gene assigned.
- ATP [cytosol] + Cu2+ [periplasm] + H2O [cytosol] -> ADP [cytosol] + Cu2+ [cytosol] + H+ [cytosol] + phosphate [cytosol]. Copper transport via ABC system, periplasmatic, no gene assigned.
- ATP [cytosol] + Cu2+ [cytosol] + H2O [cytosol] -> ADP [cytosol] + Cu2+ [periplasm] + H+ [cytosol] + phosphate [cytosol]. Copper export via ATPase, periplasmatic, no gene assigned.
- cerivastatin-M1-glucuronide [extracellular space] <-> cerivastatin-M1-glucuronide [periplasm]. cerivastatin-M1-glucuronide diffusion extracellular to periplasm, no gene assigned.
- cerivastatin-M1-glucuronide [periplasm] + H+ [periplasm] -> cerivastatin-M1-glucuronide [cytosol] + H+ [cytosol]. Glucuronate transport in via proton symport cerivastatin-M1-glucuronide, periplasmatic, no gene assigned.
- cerivastatin-M23-glucuronide [extracellular space] <-> cerivastatin-M23-glucuronide [periplasm]. cerivastatin-M23-glucuronide diffusion extracellular to periplasm, no gene assigned.
- cerivastatin-M23-glucuronide [periplasm] + H+ [periplasm] -> cerivastatin-M23-glucuronide [cytosol] + H+ [cytosol]. Glucuronate transport in via proton symport cerivastatin-M23-glucuronide, periplasmatic, no gene assigned.
- Cyanate [extracellular space] <-> Cyanate [periplasm]. Cyanate diffusion extracellular to periplasm, no gene assigned.
- Cyanate [periplasm] + H+ [periplasm] -> Cyanate [cytosol] + H+ [cytosol]. Cyanate transport via proton symport, periplasmatic, no gene assigned.
- Cytidine [extracellular space] <-> Cytidine [periplasm]. Cytidine diffusion extracellular to periplasm, no gene assigned.
- Cytidine [periplasm] + H+ [periplasm] -> Cytidine [cytosol] + H+ [cytosol]. cytidine transport in via proton symport, periplasmatic, no gene assigned.
- Cytidine [periplasm] + Sodium [periplasm] -> Cytidine [cytosol] + Sodium [cytosol]. Cytidine Transport in via Sodium Symport, periplasmatic, no gene assigned.
- Clonazepam [extracellular space] <-> Clonazepam [periplasm]. Clonazepam diffusion extracellular to periplasm, no gene assigned.
- Deaminated Amiodarone Glucuronide (M14) [extracellular space] <-> Deaminated Amiodarone Glucuronide (M14) [periplasm]. Deaminated Amiodarone Glucuronide (M14) diffusion extracellular to periplasm, no gene assigned.
- Deaminated Amiodarone Glucuronide (M14) [periplasm] + H+ [periplasm] -> Deaminated Amiodarone Glucuronide (M14) [cytosol] + H+ [cytosol]. Glucuronate transport in via proton symport Deaminated Amiodarone Glucuronide (M14), periplasmatic, no gene assigned.
- Deaminated Amiodarone (M5) [cytosol] -> Deaminated Amiodarone (M5) [periplasm]. beta-glucuronidase reaction product export Deaminated Amiodarone (M5), periplasmatic, no gene assigned.
- Deaminated Amiodarone (M5) [extracellular space] <-> Deaminated Amiodarone (M5) [periplasm]. Deaminated Amiodarone (M5) diffusion extracellular to periplasm, no gene assigned.
- 2-deoxyadenosine [extracellular space] <-> 2-deoxyadenosine [periplasm]. 2-deoxyadenosine diffusion extracellular to periplasm, no gene assigned.
- 2-deoxyadenosine [periplasm] + H+ [periplasm] <-> 2-deoxyadenosine [cytosol] + H+ [cytosol]. deoxyadenosine transport in via proton symport reversible, periplasmatic, no gene assigned.
- Diclofenac Acyl Glucuronide [extracellular space] <-> Diclofenac Acyl Glucuronide [periplasm]. Diclofenac Acyl Glucuronide diffusion extracellular to periplasm, no gene assigned.
- Diclofenac Acyl Glucuronide [periplasm] + H+ [periplasm] -> Diclofenac Acyl Glucuronide [cytosol] + H+ [cytosol]. Glucuronate transport in via proton symport Diclofenac Acyl Glucuronide, periplasmatic, no gene assigned.
- Diclofenac [cytosol] -> Diclofenac [periplasm]. beta-glucuronidase reaction product export Diclofenac, periplasmatic, no gene assigned.
- Diclofenac [extracellular space] <-> Diclofenac [periplasm]. Diclofenac diffusion extracellular to periplasm, no gene assigned.
- Deoxycytidine [extracellular space] <-> Deoxycytidine [periplasm]. Deoxycytidine diffusion extracellular to periplasm, no gene assigned.
- Deoxycytidine [periplasm] + H+ [periplasm] <-> Deoxycytidine [cytosol] + H+ [cytosol]. deoxycytidine transport in via proton symport reversible, periplasmatic, no gene assigned.
- Di-N-Desethylamiodarone Glucuronide Conjugate (DDEA_Glc) [extracellular space] <-> Di-N-Desethylamiodarone Glucuronide Conjugate (DDEA_Glc) [periplasm]. Di-N-Desethylamiodarone Glucuronide Conjugate (DDEA_Glc)  diffusion extracellular to periplasm, no gene assigned.
- Di-N-Desethylamiodarone Glucuronide Conjugate (DDEA_Glc) [periplasm] + H+ [periplasm] -> Di-N-Desethylamiodarone Glucuronide Conjugate (DDEA_Glc) [cytosol] + H+ [cytosol]. Glucuronate transport in via proton symport Di-N-Desethylamiodarone Glucuronide Conjugate (DDEA_Glc), periplasmatic, no gene assigned.
- Di-N-Desethylamiodarone (DDEA) [cytosol] -> Di-N-Desethylamiodarone (DDEA) [periplasm]. beta-glucuronidase reaction product export Di-N-Desethylamiodarone (DDEA), periplasmatic, no gene assigned.
- Di-N-Desethylamiodarone (DDEA) [extracellular space] <-> Di-N-Desethylamiodarone (DDEA) [periplasm]. Di-N-Desethylamiodarone (DDEA)  diffusion extracellular to periplasm, no gene assigned.
- Desmethylastemozole Glucuronide [extracellular space] <-> Desmethylastemozole Glucuronide [periplasm]. Desmethylastemozole Glucuronide diffusion extracellular to periplasm, no gene assigned.
- Desmethylastemozole Glucuronide [periplasm] + H+ [periplasm] -> Desmethylastemozole Glucuronide [cytosol] + H+ [cytosol]. Glucuronate transport in via proton symport Desmethylastemozole Glucuronide, periplasmatic, no gene assigned.
- Desmethylastemizole [cytosol] -> Desmethylastemizole [periplasm]. beta-glucuronidase reaction product export Desmethylastemizole, periplasmatic, no gene assigned.
- Desmethylastemizole [extracellular space] <-> Desmethylastemizole [periplasm]. Desmethylastemizole diffusion extracellular to periplasm, no gene assigned.
- Gemcitabine [extracellular space] <-> Gemcitabine [periplasm]. Gemcitabine diffusion extracellular to periplasm, no gene assigned.
- Gemcitabine + H2O + H+ -> 2,2-Difluorodeoxyuridine + Ammonium in the periplasm. Cytidine Deaminase (Gemcitabine), periplasmatic, no gene assigned.
- 2,2-Difluorodeoxyuridine [extracellular space] <-> 2,2-Difluorodeoxyuridine [periplasm]. 2,2-Difluorodeoxyuridine diffusion extracellular to periplasm, no gene assigned.
- Deoxyguanosine [extracellular space] <-> Deoxyguanosine [periplasm]. Deoxyguanosine diffusion extracellular to periplasm, no gene assigned.
- Deoxyguanosine [periplasm] + H+ [periplasm] -> Deoxyguanosine [cytosol] + H+ [cytosol]. deoxyguanosine transport in via proton symport, periplasmatic, no gene assigned.
- 2,3-dihydroxicinnamic acid [extracellular space] <-> 2,3-dihydroxicinnamic acid [periplasm]. 2,3-dihydroxicinnamic acid diffusion extracellular to periplasm, no gene assigned.
- 2,3-dihydroxicinnamic acid [periplasm] + H+ [periplasm] <-> 2,3-dihydroxicinnamic acid [cytosol] + H+ [cytosol]. 2,3-dihydroxicinnamic acid transport in via proton symport reversible, periplasmatic, no gene assigned.
- 3-(2,3-Dihydroxyphenyl)propanoate [extracellular space] <-> 3-(2,3-Dihydroxyphenyl)propanoate [periplasm]. 3-(2,3-Dihydroxyphenyl)propanoate diffusion extracellular to periplasm, no gene assigned.
- 3-(2,3-Dihydroxyphenyl)propanoate [periplasm] + H+ [periplasm] <-> 3-(2,3-Dihydroxyphenyl)propanoate [cytosol] + H+ [cytosol]. 3-(2,3-Dihydroxyphenyl)propanoate transport in via proton symport reversible, periplasmatic, no gene assigned.
- Digoxin 16-Glucuronide [extracellular space] <-> Digoxin 16-Glucuronide [periplasm]. Digoxin 16-Glucuronide diffusion extracellular to periplasm, no gene assigned.
- Digoxin 16-Glucuronide [periplasm] + H+ [periplasm] -> Digoxin 16-Glucuronide [cytosol] + H+ [cytosol]. Glucuronate transport in via proton symport Digoxin 16-Glucuronide, periplasmatic, no gene assigned.
- Digoxin [cytosol] -> Digoxin [periplasm]. beta-glucuronidase reaction product export Digoxin, periplasmatic, no gene assigned.
- Digoxin [extracellular space] <-> Digoxin [periplasm]. Digoxin diffusion extracellular to periplasm, no gene assigned.
- Deoxyinosine [extracellular space] <-> Deoxyinosine [periplasm]. Deoxyinosine diffusion extracellular to periplasm, no gene assigned.
- Deoxyinosine [periplasm] + H+ [periplasm] -> Deoxyinosine [cytosol] + H+ [cytosol]. deoxyinosine transport in via proton symport, periplasmatic, no gene assigned.
- Deleobuvir Glucuronide [extracellular space] <-> Deleobuvir Glucuronide [periplasm]. Deleobuvir Glucuronide diffusion extracellular to periplasm, no gene assigned.
- Deleobuvir Glucuronide [periplasm] + H+ [periplasm] -> Deleobuvir Glucuronide [cytosol] + H+ [cytosol]. Glucuronate transport in via proton symport Deleobuvir Glucuronide, periplasmatic, no gene assigned.
- Deleobuvir [cytosol] -> Deleobuvir [periplasm]. beta-glucuronidase reaction product export Deleobuvir, periplasmatic, no gene assigned.
- Deleobuvir [extracellular space] <-> Deleobuvir [periplasm]. Deleobuvir diffusion extracellular to periplasm, no gene assigned.
- Dimethylamine [extracellular space] <-> Dimethylamine [periplasm]. Dimethylamine diffusion extracellular to periplasm, no gene assigned.
- Dimethylamine [periplasm] + H+ [periplasm] <-> Dimethylamine [cytosol] + H+ [cytosol]. Dimethylamine transport via proton symport, reversible, periplasmatic, no gene assigned.
- Dimethyl sulfoxide [extracellular space] <-> Dimethyl sulfoxide [periplasm]. Dimethyl sulfoxide diffusion extracellular to periplasm, no gene assigned.
- Dimethyl sulfide [extracellular space] <-> Dimethyl sulfide [periplasm]. Dimethyl sulfide diffusion extracellular to periplasm, no gene assigned.
- 5-O-Desmethyl Donepezil [cytosol] -> 5-O-Desmethyl Donepezil [periplasm]. beta-glucuronidase reaction product export 5-O-Desmethyl Donepezil, periplasmatic, no gene assigned.
- 5-O-Desmethyl Donepezil [extracellular space] <-> 5-O-Desmethyl Donepezil [periplasm]. 5-O-Desmethyl Donepezil diffusion extracellular to periplasm, no gene assigned.
- 6-O-Desmethyldonepezil [cytosol] -> 6-O-Desmethyldonepezil [periplasm]. beta-glucuronidase reaction product export 6-O-Desmethyldonepezil, periplasmatic, no gene assigned.
- 6-O-Desmethyldonepezil [extracellular space] <-> 6-O-Desmethyldonepezil [periplasm]. 6-O-Desmethyldonepezil diffusion extracellular to periplasm, no gene assigned.
- Donepezil Metabolite M11 [extracellular space] <-> Donepezil Metabolite M11 [periplasm]. Donepezil Metabolite M11 diffusion extracellular to periplasm, no gene assigned.
- Donepezil Metabolite M11 [periplasm] + H+ [periplasm] -> Donepezil Metabolite M11 [cytosol] + H+ [cytosol]. Glucuronate transport in via proton symport Donepezil Metabolite M11, periplasmatic, no gene assigned.
- Donepezil Metabolite M12 [extracellular space] <-> Donepezil Metabolite M12 [periplasm]. Donepezil Metabolite M12 diffusion extracellular to periplasm, no gene assigned.
- Donepezil Metabolite M12 [periplasm] + H+ [periplasm] -> Donepezil Metabolite M12 [cytosol] + H+ [cytosol]. Glucuronate transport in via proton symport Donepezil Metabolite M12, periplasmatic, no gene assigned.
- Donepezil Metabolite M13 [extracellular space] <-> Donepezil Metabolite M13 [periplasm]. Donepezil Metabolite M13 diffusion extracellular to periplasm, no gene assigned.
- Donepezil Metabolite M13 [periplasm] + H+ [periplasm] -> Donepezil Metabolite M13 [cytosol] + H+ [cytosol]. Glucuronate transport in via proton symport Donepezil Metabolite M13, periplasmatic, no gene assigned.
- Donepezil Metabolite M14 [extracellular space] <-> Donepezil Metabolite M14 [periplasm]. Donepezil Metabolite M14 diffusion extracellular to periplasm, no gene assigned.
- Donepezil Metabolite M14 [periplasm] + H+ [periplasm] -> Donepezil Metabolite M14 [cytosol] + H+ [cytosol]. Glucuronate transport in via proton symport Donepezil Metabolite M14, periplasmatic, no gene assigned.
- Donepezil Metabolite M9 [cytosol] -> Donepezil Metabolite M9 [periplasm]. beta-glucuronidase reaction product export Donepezil Metabolite M9, periplasmatic, no gene assigned.
- Donepezil Metabolite M9 [extracellular space] <-> Donepezil Metabolite M9 [periplasm]. Donepezil Metabolite M9 diffusion extracellular to periplasm, no gene assigned.
- Etravarine Dihydroxylated Glucuronide [extracellular space] <-> Etravarine Dihydroxylated Glucuronide [periplasm]. Etravarine Dihydroxylated Glucuronide diffusion extracellular to periplasm, no gene assigned.
- Etravarine Dihydroxylated Glucuronide [periplasm] + H+ [periplasm] -> Etravarine Dihydroxylated Glucuronide [cytosol] + H+ [cytosol]. Glucuronate transport in via proton symport Etravarine Dihydroxylated Glucuronide, periplasmatic, no gene assigned.
- Etravarine Dihydroxylated (M4, M5, M6) [cytosol] -> Etravarine Dihydroxylated (M4, M5, M6) [periplasm]. beta-glucuronidase reaction product export Etravarine Dihydroxylated (M4  M5  M6), periplasmatic, no gene assigned.
- Etravarine Dihydroxylated (M4, M5, M6) [extracellular space] <-> Etravarine Dihydroxylated (M4, M5, M6) [periplasm]. Etravarine Dihydroxylated (M4, M5, M6) diffusion extracellular to periplasm, no gene assigned.
- Dihydroxyvoriconazole Glucuronide [extracellular space] <-> Dihydroxyvoriconazole Glucuronide [periplasm]. Dihydroxyvoriconazole Glucuronide diffusion extracellular to periplasm, no gene assigned.
- Dihydroxyvoriconazole Glucuronide [periplasm] + H+ [periplasm] -> Dihydroxyvoriconazole Glucuronide [cytosol] + H+ [cytosol]. Glucuronate transport in via proton symport Dihydroxyvoriconazole Glucuronide, periplasmatic, no gene assigned.
- Dihydroxyvoriconazole [cytosol] -> Dihydroxyvoriconazole [periplasm]. beta-glucuronidase reaction product export Dihydroxyvoriconazole, periplasmatic, no gene assigned.
- Dihydroxyvoriconazole [extracellular space] <-> Dihydroxyvoriconazole [periplasm]. Dihydroxyvoriconazole diffusion extracellular to periplasm, no gene assigned.
- 2-deoxy-D-ribose [extracellular space] <-> 2-deoxy-D-ribose [periplasm]. 2-deoxy-D-ribose diffusion extracellular to periplasm, no gene assigned.
- ATP [cytosol] + 2-deoxy-D-ribose [periplasm] + H2O [cytosol] -> ADP [cytosol] + 2-deoxy-D-ribose [cytosol] + H+ [cytosol] + phosphate [cytosol]. Deoxyribose transport via ABC system, periplasmatic, no gene assigned.
- Deoxyuridine [extracellular space] <-> Deoxyuridine [periplasm]. Deoxyuridine diffusion extracellular to periplasm, no gene assigned.
- Deoxyuridine [periplasm] + H+ [periplasm] -> Deoxyuridine [cytosol] + H+ [cytosol]. deoxyuridine transport in via proton symport, periplasmatic, no gene assigned.
- Dextrorphan O-Glucuronide [extracellular space] <-> Dextrorphan O-Glucuronide [periplasm]. Dextrorphan O-Glucuronide diffusion extracellular to periplasm, no gene assigned.
- Dextrorphan O-Glucuronide [periplasm] + H+ [periplasm] -> Dextrorphan O-Glucuronide [cytosol] + H+ [cytosol]. Glucuronate transport in via proton symport Dextrorphan O-Glucuronide, periplasmatic, no gene assigned.
- Dextrorphan [cytosol] -> Dextrorphan [periplasm]. beta-glucuronidase reaction product export Dextrorphan, periplasmatic, no gene assigned.
- Dextrorphan [extracellular space] <-> Dextrorphan [periplasm]. Dextrorphan diffusion extracellular to periplasm, no gene assigned.
- Efavirenz Glucuronide [extracellular space] <-> Efavirenz Glucuronide [periplasm]. Efavirenz Glucuronide diffusion extracellular to periplasm, no gene assigned.
- Efavirenz Glucuronide [periplasm] + H+ [periplasm] -> Efavirenz Glucuronide [cytosol] + H+ [cytosol]. Glucuronate transport in via proton symport Efavirenz Glucuronide, periplasmatic, no gene assigned.
- Efavirenz [cytosol] -> Efavirenz [periplasm]. beta-glucuronidase reaction product export Efavirenz, periplasmatic, no gene assigned.
- Efavirenz [extracellular space] <-> Efavirenz [periplasm]. Efavirenz diffusion extracellular to periplasm, no gene assigned.
- Eltrombopag Glucuronide (M2) [extracellular space] <-> Eltrombopag Glucuronide (M2) [periplasm]. Eltrombopag Glucuronide (M2) diffusion extracellular to periplasm, no gene assigned.
- Eltrombopag Glucuronide (M2) [periplasm] + H+ [periplasm] -> Eltrombopag Glucuronide (M2) [cytosol] + H+ [cytosol]. Glucuronate transport in via proton symport Eltrombopag Glucuronide (M2), periplasmatic, no gene assigned.
- Eltrombopag M3 (Glucuronide Conjugate) [extracellular space] <-> Eltrombopag M3 (Glucuronide Conjugate) [periplasm]. Eltrombopag M3 (Glucuronide Conjugate) diffusion extracellular to periplasm, no gene assigned.
- Eltrombopag M3 (Glucuronide Conjugate) [periplasm] + H+ [periplasm] -> Eltrombopag M3 (Glucuronide Conjugate) [cytosol] + H+ [cytosol]. Glucuronate transport in via proton symport Eltrombopag M3 (Glucuronide Conjugate), periplasmatic, no gene assigned.
- Eltrombopag M4 (Glucuronide Conjugate) [extracellular space] <-> Eltrombopag M4 (Glucuronide Conjugate) [periplasm]. Eltrombopag M4 (Glucuronide Conjugate) diffusion extracellular to periplasm, no gene assigned.
- Eltrombopag M4 (Glucuronide Conjugate) [periplasm] + H+ [periplasm] -> Eltrombopag M4 (Glucuronide Conjugate) [cytosol] + H+ [cytosol]. Glucuronate transport in via proton symport Eltrombopag M4 (Glucuronide Conjugate), periplasmatic, no gene assigned.
- Eltrombopag [cytosol] -> Eltrombopag [periplasm]. beta-glucuronidase reaction product export Eltrombopag, periplasmatic, no gene assigned.
- Eltrombopag [extracellular space] <-> Eltrombopag [periplasm]. Eltrombopag diffusion extracellular to periplasm, no gene assigned.
- 17beta-estradiol 3-glucosiduronic acid [extracellular space] <-> 17beta-estradiol 3-glucosiduronic acid [periplasm]. 17beta-estradiol 3-glucosiduronic acid diffusion extracellular to periplasm, no gene assigned.
- 17beta-estradiol 3-glucosiduronic acid [periplasm] + H+ [periplasm] -> 17beta-estradiol 3-glucosiduronic acid [cytosol] + H+ [cytosol]. Glucuronate transport in via proton symport estradiol-17-glucuronide, periplasmatic, no gene assigned.
- Estradiol c [cytosol] -> Estradiol c [periplasm]. beta-glucuronidase reaction product export estradiol, periplasmatic, no gene assigned.
- Estradiol c [extracellular space] <-> Estradiol c [periplasm]. estradiol diffusion extracellular to periplasm, no gene assigned.
- 16-Glucuronide-estriol [extracellular space] <-> 16-Glucuronide-estriol [periplasm]. 16-Glucuronide-estriol diffusion extracellular to periplasm, no gene assigned.
- 16-Glucuronide-estriol [periplasm] + H+ [periplasm] -> 16-Glucuronide-estriol [cytosol] + H+ [cytosol]. Glucuronate transport in via proton symport estriol-16-glucuronide, periplasmatic, no gene assigned.
- Estriol c [cytosol] -> Estriol c [periplasm]. beta-glucuronidase reaction product export estriol, periplasmatic, no gene assigned.
- Estriol c [extracellular space] <-> Estriol c [periplasm]. estriol diffusion extracellular to periplasm, no gene assigned.
- estrone 3-glucosiduronic acid [extracellular space] <-> estrone 3-glucosiduronic acid [periplasm]. estrone 3-glucosiduronic acid diffusion extracellular to periplasm, no gene assigned.
- estrone 3-glucosiduronic acid [periplasm] + H+ [periplasm] -> estrone 3-glucosiduronic acid [cytosol] + H+ [cytosol]. Glucuronate transport in via proton symport Estrone-3-glucuronide, periplasmatic, no gene assigned.
- Estrone cytosol [extracellular space] <-> Estrone cytosol [periplasm]. estrone diffusion extracellular to periplasm, no gene assigned.
- Estrone cytosol [cytosol] -> Estrone cytosol [periplasm]. beta-glucuronidase reaction product export estrone, periplasmatic, no gene assigned.
- Ethanolamine [extracellular space] <-> Ethanolamine [periplasm]. etha[c] diffusion extracellular to periplasm, no gene assigned.
- Ethanolamine [periplasm] + H+ [periplasm] -> Ethanolamine [cytosol] + H+ [cytosol]. Ethanolamine transport in via proton symport, periplasmatic, no gene assigned.
- ethanesulfonate [extracellular space] <-> ethanesulfonate [periplasm]. ethanesulfonate diffusion extracellular to periplasm, no gene assigned.
- ATP [cytosol] + ethanesulfonate [periplasm] + H2O [cytosol] -> ADP [cytosol] + ethanesulfonate [cytosol] + H+ [cytosol] + phosphate [cytosol]. ethanesulfonate transport via ABC system, periplasmatic, no gene assigned.
- Ethanol [extracellular space] <-> Ethanol [periplasm]. ethanol diffusion extracellular to periplasm, no gene assigned.
- Ethanol [periplasm] + H+ [periplasm] <-> Ethanol [cytosol] + H+ [cytosol]. ethanol reversible transport via proton symport, periplasmatic, no gene assigned.
- Ezetimibe Glucuronide [extracellular space] <-> Ezetimibe Glucuronide [periplasm]. Ezetimibe Glucuronide diffusion extracellular to periplasm, no gene assigned.
- Ezetimibe Glucuronide [periplasm] + H+ [periplasm] -> Ezetimibe Glucuronide [cytosol] + H+ [cytosol]. Glucuronate transport in via proton symport Ezetimibe Glucuronide, periplasmatic, no gene assigned.
- Ezetimibe [cytosol] -> Ezetimibe [periplasm]. beta-glucuronidase reaction product export Ezetimibe, periplasmatic, no gene assigned.
- Ezetimibe [extracellular space] <-> Ezetimibe [periplasm]. Ezetimibe diffusion extracellular to periplasm, no gene assigned.
- formaldehyde [extracellular space] <-> formaldehyde [periplasm]. formaldehyde diffusion extracellular to periplasm, no gene assigned.
- formaldehyde [periplasm] <-> formaldehyde [cytosol]. Free Diffusion, periplasmatic, no gene assigned.
- 5-Fluorocytosine [extracellular space] <-> 5-Fluorocytosine [periplasm]. 5-Fluorocytosine diffusion extracellular to periplasm, no gene assigned.
- 5-Fluorocytosine [periplasm] <-> 5-Fluorocytosine [cytosol]. 5-fluorocytosine transport via Faciliated Diffusion, periplasmatic, no gene assigned.
- Fe2+ [extracellular space] <-> Fe2+ [periplasm]. Fe2+ diffusion extracellular to periplasm, no gene assigned.
- ATP [cytosol] + Fe2+ [periplasm] + H2O [cytosol] -> ADP [cytosol] + Fe2+ [cytosol] + H+ [cytosol] + phosphate [cytosol]. iron (II) transport via ABC system, periplasmatic, no gene assigned.
- Fe3+ [extracellular space] <-> Fe3+ [periplasm]. Fe3+ diffusion extracellular to periplasm, no gene assigned.
- ATP [cytosol] + Fe3+ [periplasm] + H2O [cytosol] -> ADP [cytosol] + Fe3+ [cytosol] + H+ [cytosol] + phosphate [cytosol]. iron (III) transport via ABC system, periplasmatic (EC 3.6.3.30), no gene assigned.
- Fe3+ [periplasm] -> Fe3+ [cytosol]. iron III transport, periplasmatic, no gene assigned.
- Ferrichrome [extracellular space] <-> Ferrichrome [periplasm]. Ferrichrome diffusion extracellular to periplasm, no gene assigned.
- ATP [cytosol] + Ferrichrome [periplasm] + H2O [cytosol] -> ADP [cytosol] + Ferrichrome [cytosol] + H+ [cytosol] + phosphate [cytosol]. Ferrichrome transport via ABC module, periplasmatic (EC 3.6.3.34), no gene assigned.
- Folate [cytosol] -> Folate [periplasm]. Folate secretion, periplasmatic, no gene assigned.
- Folate [extracellular space] <-> Folate [periplasm]. Folate diffusion extracellular to periplasm, no gene assigned.
- Formate [extracellular space] <-> Formate [periplasm]. Formate diffusion extracellular to periplasm, no gene assigned.
- Formate [periplasm] + H+ [periplasm] <-> Formate [cytosol] + H+ [cytosol]. formate transport in via proton symport, periplasmatic, no gene assigned.
- D-Fructuronate [extracellular space] <-> D-Fructuronate [periplasm]. D-Fructuronate diffusion extracellular to periplasm, no gene assigned.
- D-Fructuronate [periplasm] + H+ [periplasm] <-> D-Fructuronate [cytosol] + H+ [cytosol]. D-fructuronate transport via proton symport, reversible, periplasmatic, no gene assigned.
- D-Fructose [extracellular space] <-> D-Fructose [periplasm]. D-Fructose diffusion extracellular to periplasm, no gene assigned.
- D-Fructose [periplasm] + Phosphoenolpyruvate [cytosol] -> D-Fructose 1-phosphate [cytosol] + Pyruvate [cytosol]. D-fructose transport via PEP:Pyr PTS, periplasmatic, no gene assigned.
- L-Fucose 1-phosphate [extracellular space] <-> L-Fucose 1-phosphate [periplasm]. L-Fucose 1-phosphate diffusion extracellular to periplasm, no gene assigned.
- L-Fucose 1-phosphate [periplasm] + 2 phosphate [cytosol] <-> L-Fucose 1-phosphate [cytosol] + 2 phosphate [periplasm]. Fucose 1-phosphate transport via phosphate antiport, periplasmatic, no gene assigned.
- Fumarate [extracellular space] <-> Fumarate [periplasm]. Fumarate diffusion extracellular to periplasm, no gene assigned.
- Fumarate [periplasm] + 2 H+ [periplasm] -> Fumarate [cytosol] + 2 H+ [cytosol]. Fumarate transport via proton symport (2 H), periplasmatic, no gene assigned.
- Fumarate [cytosol] <-> Fumarate [periplasm]. Fumarate transport via diffusion, periplasmatic, no gene assigned.
- Fumarate [periplasm] + H+ [periplasm] -> Fumarate [cytosol] + H+ [cytosol]. fumarate irreversible transport via symport, periplasmatic, no gene assigned.
- fluvstatin-glucuronide [extracellular space] <-> fluvstatin-glucuronide [periplasm]. fluvstatin-glucuronide diffusion extracellular to periplasm, no gene assigned.
- fluvstatin-glucuronide [periplasm] + H+ [periplasm] -> fluvstatin-glucuronide [cytosol] + H+ [cytosol]. Glucuronate transport in via proton symport fluvstatin-glucuronide, periplasmatic, no gene assigned.
- des-isopropyl-dihydro-fluvastatin-tetranor-glucuronide [extracellular space] <-> des-isopropyl-dihydro-fluvastatin-tetranor-glucuronide [periplasm]. des-isopropyl-dihydro-fluvastatin-tetranor-glucuronide diffusion extracellular to periplasm, no gene assigned.
- des-isopropyl-dihydro-fluvastatin-tetranor-glucuronide [periplasm] + H+ [periplasm] -> des-isopropyl-dihydro-fluvastatin-tetranor-glucuronide [cytosol] + H+ [cytosol]. Glucuronate transport in via proton symport des-isopropyl-dihydro-fluvastatin-tetranor-glucuronide, periplasmatic, no gene assigned.
- des-isopropyl-dihydro-fluvastatin-tetranor [cytosol] -> des-isopropyl-dihydro-fluvastatin-tetranor [periplasm]. beta-glucuronidase reaction product export des-isopropyl-dihydro-fluvastatin-tetranor, periplasmatic, no gene assigned.
- des-isopropyl-dihydro-fluvastatin-tetranor [extracellular space] <-> des-isopropyl-dihydro-fluvastatin-tetranor [periplasm]. des-isopropyl-dihydro-fluvastatin-tetranor diffusion extracellular to periplasm, no gene assigned.
- fluvastatin [cytosol] -> fluvastatin [periplasm]. beta-glucuronidase reaction product export fluvastatin, periplasmatic, no gene assigned.
- fluvastatin [extracellular space] <-> fluvastatin [periplasm]. fluvastatin diffusion extracellular to periplasm, no gene assigned.
- D-Glucose 6-phosphate [extracellular space] <-> D-Glucose 6-phosphate [periplasm]. D-Glucose 6-phosphate diffusion extracellular to periplasm, no gene assigned.
- D-Glucose 6-phosphate [periplasm] + 2 phosphate [cytosol] -> D-Glucose 6-phosphate [cytosol] + 2 phosphate [periplasm]. Glucose-6-phosphate transport via phosphate antiport, periplasmatic, no gene assigned.
- D-Galactonate [extracellular space] <-> D-Galactonate [periplasm]. D-Galactonate diffusion extracellular to periplasm, no gene assigned.
- D-Galactonate [periplasm] + H+ [periplasm] <-> D-Galactonate [cytosol] + H+ [cytosol]. D-galactonate transport via proton symport, reversible, periplasmatic, no gene assigned.
- D-Galactarate [extracellular space] <-> D-Galactarate [periplasm]. D-Galactarate diffusion extracellular to periplasm, no gene assigned.
- D-Galactarate [periplasm] + H+ [periplasm] <-> D-Galactarate [cytosol] + H+ [cytosol]. galactarate transport in via proton symport, periplasmatic, no gene assigned.
- galactitol [extracellular space] <-> galactitol [periplasm]. galactitol diffusion extracellular to periplasm, no gene assigned.
- galactitol [periplasm] + Phosphoenolpyruvate [cytosol] -> Galactitol 1-phosphate [cytosol] + Pyruvate [cytosol]. Galactitol transport via PEP:Pyr PTS, periplasmatic, no gene assigned.
- D-Galacturonate [cytosol] + H+ [cytosol] <-> D-Galacturonate [periplasm] + H+ [periplasm]. galacturonate transport in via proton symport, periplasmatic, no gene assigned.
- D-Galacturonate [extracellular space] <-> D-Galacturonate [periplasm]. D-Galacturonate diffusion extracellular to periplasm, no gene assigned.
- D-Galactose [extracellular space] <-> D-Galactose [periplasm]. D-Galactose diffusion extracellular to periplasm, no gene assigned.
- ATP [cytosol] + D-Galactose [periplasm] + H2O [cytosol] -> ADP [cytosol] + D-Galactose [cytosol] + H+ [cytosol] + phosphate [cytosol]. D-galactose transport via ABC system, periplasmatic (EC 3.6.3.17), no gene assigned.
- D-Galactose [periplasm] <-> D-Galactose [cytosol]. Galactose Transport (Uniport), periplasmatic, no gene assigned.
- D-Galactose [periplasm] + 2 H+ [periplasm] -> D-Galactose [cytosol] + 2 H+ [cytosol]. D-Galactose Transport via Proton Symport, periplasmatic, no gene assigned.
- D-Glucosamine [extracellular space] <-> D-Glucosamine [periplasm]. D-Glucosamine diffusion extracellular to periplasm, no gene assigned.
- D-Glucosamine [periplasm] + Phosphoenolpyruvate [cytosol] -> D-Glucosamine 6-phosphate [cytosol] + Pyruvate [cytosol]. D-glucosamine transport via PEP:Pyr PTS, periplasmatic, no gene assigned.
- gamma-butyrobetaine [cytosol] -> gamma-butyrobetaine [periplasm]. gamma-butyrobetaine transport, periplasmatic, no gene assigned.
- glucuronide-conjugate of 3-methoxy-acetaminophen [extracellular space] <-> glucuronide-conjugate of 3-methoxy-acetaminophen [periplasm]. glucuronide-conjugate of 3-methoxy-acetaminophen diffusion extracellular to periplasm, no gene assigned.
- glucuronide-conjugate of 3-methoxy-acetaminophen [periplasm] + H+ [periplasm] -> glucuronide-conjugate of 3-methoxy-acetaminophen [cytosol] + H+ [cytosol]. Glucuronate transport in via proton symport glucuronide-conjugate of 3-methoxy-acetaminophen, periplasmatic, no gene assigned.
- D-gluconate [extracellular space] <-> D-gluconate [periplasm]. D-gluconate diffusion extracellular to periplasm, no gene assigned.
- D-gluconate [periplasm] + H+ [periplasm] <-> D-gluconate [cytosol] + H+ [cytosol]. D-gluconate transport via proton symport, reversible, periplasmatic, no gene assigned.
- D-glucarate(2-) [extracellular space] <-> D-glucarate(2-) [periplasm]. D-glucarate(2-) diffusion extracellular to periplasm, no gene assigned.
- D-glucarate(2-) [periplasm] + H+ [periplasm] <-> D-glucarate(2-) [cytosol] + H+ [cytosol]. glucarate transport in via proton symport, periplasmatic, no gene assigned.
- D-glucuronate [extracellular space] <-> D-glucuronate [periplasm]. D-glucuronate diffusion extracellular to periplasm, no gene assigned.
- D-glucuronate [periplasm] + H+ [periplasm] <-> D-glucuronate [cytosol] + H+ [cytosol]. glucuronate transport in via proton symport, periplasmatic, no gene assigned.
- D-glucose [extracellular space] <-> D-glucose [periplasm]. D-glucose diffusion extracellular to periplasm, no gene assigned.
- ATP [cytosol] + D-glucose [periplasm] + H2O [cytosol] -> ADP [cytosol] + D-glucose [cytosol] + H+ [cytosol] + phosphate [cytosol]. D-glucose transport via ABC system, periplasmatic (EC 3.6.3.17), no gene assigned.
- D-glucose [periplasm] + Phosphoenolpyruvate [cytosol] -> D-Glucose 6-phosphate [cytosol] + Pyruvate [cytosol]. D-glucose transport via PEP:Pyr PTS, periplasmatic, no gene assigned.
- L-glutamine [extracellular space] <-> L-glutamine [periplasm]. L-glutamine diffusion extracellular to periplasm, no gene assigned.
- ATP [cytosol] + L-glutamine [periplasm] + H2O [cytosol] -> ADP [cytosol] + L-glutamine [cytosol] + H+ [cytosol] + phosphate [cytosol]. L-glutamine transport via ABC system, periplasmatic (EC 3.6.3.21), no gene assigned.
- L-glutamine [periplasm] + H+ [periplasm] <-> L-glutamine [cytosol] + H+ [cytosol]. L-glutamine reversible transport via proton symport, periplasmatic, no gene assigned.
- Galantamine Glucuronide [extracellular space] <-> Galantamine Glucuronide [periplasm]. Galantamine Glucuronide diffusion extracellular to periplasm, no gene assigned.
- Galantamine Glucuronide [periplasm] + H+ [periplasm] -> Galantamine Glucuronide [cytosol] + H+ [cytosol]. Glucuronate transport in via proton symport Galantamine Glucuronide, periplasmatic, no gene assigned.
- Galantamine [cytosol] -> Galantamine [periplasm]. beta-glucuronidase reaction product export Galantamine, periplasmatic, no gene assigned.
- Galantamine [extracellular space] <-> Galantamine [periplasm]. Galantamine diffusion extracellular to periplasm, no gene assigned.
- L-glutamate [extracellular space] <-> L-glutamate [periplasm]. L-glutamate diffusion extracellular to periplasm, no gene assigned.
- ATP [cytosol] + L-glutamate [periplasm] + H2O [cytosol] -> ADP [cytosol] + L-glutamate [cytosol] + H+ [cytosol] + phosphate [cytosol]. L-glutamate transport via ABC system, periplasmatic (EC 3.6.3.21), no gene assigned.
- L-glutamate [periplasm] + H+ [periplasm] -> L-glutamate [cytosol] + H+ [cytosol]. L-glutamate transport in via proton symport, periplasmatic, no gene assigned.
- L-glutamate [periplasm] + Sodium [periplasm] -> L-glutamate [cytosol] + Sodium [cytosol]. Major Facilitator (Mfs) Tcdb:2.A.18.6.3, periplasmatic, no gene assigned.
- Glycyl-L-asparagine [extracellular space] <-> Glycyl-L-asparagine [periplasm]. Glycyl-L-asparagine diffusion extracellular to periplasm, no gene assigned.